One subsystem of EMBL GEMs Prevotella micans DSM 21469 JCM 16134, a genome-scale metabolic model of Prevotella micans DSM 21469 JCM 16134: 55 reactions and 2 genes.
The model file names no subsystems; reactions are grouped by the subsystem or pathway that their identifiers have in BiGG, VMH, KEGG or MetaCyc, so a group may be only a fragment of its pathway.

1. 3-hydroxypropionate transport via diffusion (extracellular to periplasm)
   3-Hydroxypropanoate [extracellular space] ⇌ 3-Hydroxypropanoate [periplasm]

2. LalaDgluMdap (tripeptide) transport via diffusion (extracellular to periplasm)
   L-alanine-D-glutamate-meso-2,6-diaminoheptanedioate [extracellular space] ⇌ L-alanine-D-glutamate-meso-2,6-diaminoheptanedioate [periplasm]

3. LalaDgluMdapDala (pentapeptide) transport via diffusion (extracellular to periplasm)
   L-alanine-D-glutamate-meso-2,6-diaminoheptanedioate-D-alanine [extracellular space] ⇌ L-alanine-D-glutamate-meso-2,6-diaminoheptanedioate-D-alanine [periplasm]

4. Acetate transport via diffusion (extracellular to periplasm)
   Acetate [extracellular space] ⇌ Acetate [periplasm]
   Genes: WP_006952952.1

5. Adenine transport via diffusion (extracellular to periplasm)
   Adenine [extracellular space] ⇌ Adenine [periplasm]

6. GlcNAc-anhMurNAc transport via diffusion (extracellular to periplasm)
   N-Acetyl-D-glucosamine(anhydrous)N-Acetylmuramic acid [extracellular space] ⇌ N-Acetyl-D-glucosamine(anhydrous)N-Acetylmuramic acid [periplasm]

7. L-arginine transport via diffusion (extracellular to periplasm)
   L-Arginine [extracellular space] ⇌ L-Arginine [periplasm]

8. Butyrate transport via diffusion (extracellular to periplasm)
   Butyrate (n-C4:0) [extracellular space] ⇌ Butyrate (n-C4:0) [periplasm]
   Genes: WP_006952952.1

9. Calcium (Ca+2) transport via diffusion (extracellular to periplasm), EC 3.6.3.8
   Calcium [extracellular space] ⇌ Calcium [periplasm]
   Genes: WP_006952952.1

10. Cadmium (Cd+2) transport via diffusion (extracellular to periplasm)
   Cadmium [extracellular space] ⇌ Cadmium [periplasm]
   Genes: WP_006952952.1

11. Chloride (Cl-1) transport via diffusion (extracellular to periplasm)
   Chloride [extracellular space] ⇌ Chloride [periplasm]
   Genes: WP_006952952.1

12. CO2 transport via diffusion (extracellular to periplasm)
   CO2 [extracellular space] ⇌ CO2 [periplasm]
   Genes: WP_006952952.1

13. Cobalt (Co+2) transport via diffusion (extracellular to periplasm)
   Co2+ [extracellular space] ⇌ Co2+ [periplasm]
   Genes: WP_006952952.1

14. Copper (Cu+2) transport via diffusion (extracellular to periplasm)
   Cu2+ [extracellular space] ⇌ Cu2+ [periplasm]
   Genes: WP_006952952.1

15. D-Alanine transport via diffusion (extracellular to periplasm)
   D-Alanine [extracellular space] ⇌ D-Alanine [periplasm]

16. Decanoate transport via diffusion (extracellular to periplasm)
   Decanoate (n-C10:0) [extracellular space] ⇌ Decanoate (n-C10:0) [periplasm]

17. Ethanol transport via diffusion (extracellular to periplasm)
   Ethanol [extracellular space] ⇌ Ethanol [periplasm]
   Genes: WP_006952952.1

18. Iron (II) transport via diffusion (extracellular to periplasm)
   Fe2+ [extracellular space] ⇌ Fe2+ [periplasm]
   Genes: WP_006952952.1

19. Iron (III) transport via diffusion (extracellular to periplasm)
   Fe3+ [extracellular space] ⇌ Fe3+ [periplasm]
   Genes: WP_006952952.1

20. Formate transport via diffusion (extracellular to periplasm)
   Formate [extracellular space] ⇌ Formate [periplasm]
   Genes: WP_006952952.1

21. L-fucose transport via diffusion (extracellular to periplasm)
   L-Fucose [extracellular space] ⇌ L-Fucose [periplasm]

22. Glycero-3-phosphoethanolamine transport via diffusion (extracellular to periplasm)
   Sn-Glycero-3-phosphoethanolamine [extracellular space] ⇌ Sn-Glycero-3-phosphoethanolamine [periplasm]

23. D-galacturonate transport via diffusion (extracellular to periplasm)
   D-Galacturonate [extracellular space] ⇌ D-Galacturonate [periplasm]
   Genes: WP_006952952.1

24. D-glucuronat transport via diffusion (extracellular to periplasm)
   D-Glucuronate [extracellular space] ⇌ D-Glucuronate [periplasm]
   Genes: WP_006952952.1

25. Glycerol transport via diffusion (extracellular to periplasm)
   Glycerol [extracellular space] ⇌ Glycerol [periplasm]
   Genes: WP_006952952.1

26. H2O transport via diffusion (extracellular to periplasm)
   H2O [extracellular space] ⇌ H2O [periplasm]
   Genes: WP_006952407.1 or WP_006952952.1 (can also be spontaneous)

27. H2s transport via diffusion (extracellular to periplasm)
   Hydrogen sulfide [extracellular space] ⇌ Hydrogen sulfide [periplasm]

28. Hydrogen transport via diffusion (extracellular to periplasm)
   H2 [extracellular space] ⇌ H2 [periplasm]
   Genes: WP_006952952.1

29. Proton transport via diffusion (extracellular to periplasm)
   H+ [extracellular space] ⇌ H+ [periplasm]
   Genes: WP_006952952.1

30. Hexanoate transport via diffusion (extracellular to periplasm)
   Hexanoate (n-C6:0) [extracellular space] ⇌ Hexanoate (n-C6:0) [periplasm]

31. Hypoxanthine transport via diffusion (extracellular to periplasm)
   Hypoxanthine [extracellular space] ⇌ Hypoxanthine [periplasm]
   Genes: WP_006952952.1

32. L-isoleucine transport via diffusion (extracellular to periplasm)
   L-Isoleucine [extracellular space] ⇌ L-Isoleucine [periplasm]
   Genes: WP_006952952.1

33. Potassium transport via diffusion (extracellular to periplasm)
   Potassium [extracellular space] ⇌ Potassium [periplasm]
   Genes: WP_006952952.1

34. L-leucine transport via diffusion (extracellular to periplasm)
   L-Leucine [extracellular space] ⇌ L-Leucine [periplasm]
   Genes: WP_006952952.1

35. L-lysine transport via diffusion (extracellular to periplasm)
   L-Lysine [extracellular space] ⇌ L-Lysine [periplasm]
   Genes: WP_006952952.1

36. Methanol transport via diffusion (extracellular to periplasm)
   Methanol [extracellular space] ⇌ Methanol [periplasm]
   Genes: WP_006952952.1

37. Magnesium (Mg+2) transport via diffusion (extracellular to periplasm)
   Magnesium [extracellular space] ⇌ Magnesium [periplasm]
   Genes: WP_006952952.1

38. Manganese (Mn+2) transport via diffusion (extracellular to periplasm)
   Mn2+ [extracellular space] ⇌ Mn2+ [periplasm]
   Genes: WP_006952952.1

39. Sodium transport via diffusion (extracellular to periplasm)
   Sodium [extracellular space] ⇌ Sodium [periplasm]
   Genes: WP_006952952.1

40. Ammonia transport via diffusion (extracellular to periplasm)
   Ammonium [extracellular space] ⇌ Ammonium [periplasm]
   Genes: WP_006952952.1 (can also be spontaneous)

41. NMN transport via diffusion (extracellular to periplasm)
   NMN [extracellular space] ⇌ NMN [periplasm]

42. Nitrite transport via diffusion (extracellular to periplasm)
   Nitrite [extracellular space] ⇌ Nitrite [periplasm]
   Genes: WP_006952952.1

43. Nitrate transport via diffusion (extracellular to periplasm)
   Nitrate [extracellular space] ⇌ Nitrate [periplasm]
   Genes: WP_006952952.1

44. Octanoate transport via diffusion (extracellular to periplasm)
   Octanoate (n-C8:0) [extracellular space] ⇌ Octanoate (n-C8:0) [periplasm]

45. Phosphate transport via diffusion (extracellular to periplasm)
   Phosphate [extracellular space] ⇌ Phosphate [periplasm]
   Genes: WP_006952952.1

46. Propionate transport via diffusion
   Propionate (n-C3:0) [extracellular space] ⇌ Propionate (n-C3:0) [periplasm]
   Genes: WP_006952952.1

47. L-Prolinylglycine transport via diffusion (extracellular to periplasm)
   L-Prolinylglycine [extracellular space] ⇌ L-Prolinylglycine [periplasm]

48. Pyruvate transport via diffusion (extracellular to periplasm)
   Pyruvate [extracellular space] ⇌ Pyruvate [periplasm]
   Genes: WP_006952952.1

49. Sulfite transport via diffusion (extracellular to periplasm)
   Sulfite [extracellular space] ⇌ Sulfite [periplasm]
   Genes: WP_006952952.1

50. Sulfate transport via diffusion (extracellular to periplasm)
   Sulfate [extracellular space] ⇌ Sulfate [periplasm]
   Genes: WP_006952952.1

51. D-tartrate transport via diffusion (extracellular to periplasm)
   D-tartrate [extracellular space] ⇌ D-tartrate [periplasm]

52. Thiosulfate transport via diffusion (extracellular to periplasm)
   Thiosulfate [extracellular space] ⇌ Thiosulfate [periplasm]
   Genes: WP_006952952.1

53. UMP transport via diffusion (extracellular to periplasm)
   UMP [extracellular space] ⇌ UMP [periplasm]

54. L-valine transport via diffusion (extracellular to periplasm)
   L-Valine [extracellular space] ⇌ L-Valine [periplasm]
   Genes: WP_006952952.1

55. Zinc (Zn+2) transport via diffusion (extracellular to periplasm)
   Zinc [extracellular space] ⇌ Zinc [periplasm]
   Genes: WP_006952952.1

Genes: WP_006952952.1, WP_006952407.1

Subsystem: Transport, Outer Membrane Porin